Pathway: Inositol phosphate metabolism - Pseudomonas sp. SGAir0191
KEGG pathway pssg00562
Organism: Pseudomonas sp. SGAir0191
Genes are placed on KEGG's reference pathway by orthology. The organism may not use every step.
Only part of this genome's gene assignments is listed here.
Class: Metabolism > Carbohydrate metabolism

[Reactions]
* 1D-myo-Inositol 3-phosphate => myo-Inositol. 1D-myo-Inositol 3-phosphate + H2O <=> myo-Inositol + Orthophosphate (R01187, EC 3.1.3.25). Catalysed by myo-inositol-1(or 4)-monophosphatase: CWR53_18300.
* Inositol 1-phosphate => myo-Inositol. Inositol 1-phosphate + H2O <=> myo-Inositol + Orthophosphate (R01185, EC 3.1.3.25). Catalysed by myo-inositol-1(or 4)-monophosphatase: CWR53_18300.
* myo-Inositol 4-phosphate => myo-Inositol. myo-Inositol 4-phosphate + H2O <=> myo-Inositol + Orthophosphate (R01186, EC 3.1.3.25). Catalysed by myo-inositol-1(or 4)-monophosphatase: CWR53_18300.
